One subsystem of SRR9205943.asm1 (Gibbons-Lab/2021_microbiome_course_data), a genome-scale metabolic model of an organism or community that the file does not name: 18 reactions and 24 genes.
The model file names no subsystems; reactions are grouped by the subsystem or pathway that their identifiers have in BiGG, VMH, KEGG or MetaCyc, so a group may be only a fragment of its pathway.

1. AADb
   Acetate + ATP ⇌ Acetyl-adenylate + Diphosphate  (cytosol)
   Genes: k141_83_5

2. AADa
   Acetyl-adenylate + CoA ⇌ Acetyl-CoA + AMP  (cytosol)
   Genes: k141_83_5

3. Acetaldehyde dehydrogenase (acetylating), EC 1.2.1.10
   Acetaldehyde + CoA + NAD+ ⇌ Acetyl-CoA + H+ + NADH  (cytosol)
   Genes: k141_738_2

4. Phosphotransacetylase, EC 2.3.1.8
   Acetyl-CoA + Phosphate ⇌ Acetyl phosphate + CoA  (cytosol)
   Genes: k141_12_4 or k141_692_7

5. Acetate kinase, EC 2.7.2.1, 2.7.2.15
   Acetate + ATP ⇌ Acetyl phosphate + ADP  (cytosol)
   Genes: k141_12_5 or k141_220_11

6. Succinyl-CoA:acetate CoA transferase, EC 2.8.3.18
   Acetate + Succinyl-CoA ⇌ Acetyl-CoA + Succinate  (cytosol)
   Genes: k141_514_16

7. 2-alpha-Hydroxyethylthiamine diphosphate lipoamide
   Hydroxy ethyl Thiamin diphosphate + Lipoamide ⇌ S-Acetyldihydrolipoamide + Thiamine diphosphate  (cytosol)
   Genes: k141_179_7

8. Acetyl-CoA synthetase, EC 6.2.1.1
   Acetate + ATP + CoA → Acetyl-CoA + AMP + Diphosphate  (cytosol)
   Genes: k141_83_5

9. Aldose reductase (acetol)
   Acetol cytosol + H+ + NADPH → (S)-Propane-1,2-diol + NADP+  (cytosol)

10. D-lactate dehydrogenase, EC 1.1.1.28
   D-Lactate + NAD+ ⇌ H+ + NADH + Pyruvate  (cytosol)
   Genes: k141_619_29 or k141_721_24

11. Pyruvate formate lyase, EC 2.3.1.54
   CoA + Pyruvate → Acetyl-CoA + Formate  (cytosol)
   Genes: k141_473_7 or k141_703_2 or (k141_473_7 and k141_473_8) or (k141_703_2 and k141_703_3)

12. Pyruvate flavodoxin oxidoreductase, EC 1.2.7.-, 1.2.7.1
   CoA + Flavodoxin (oxidized) - obsolete + H+ + Pyruvate → Acetyl-CoA + CO2 + Flavodoxin (reduced) - obsolete  (cytosol)
   Genes: (k141_152_2 and k141_179_6) or (k141_152_2 and k141_608_10)

13. Pyruvate oxidase
   H+ + O2 + Phosphate + Pyruvate → Acetyl phosphate + CO2 + Hydrogen peroxide  (cytosol)
   Genes: k141_711_7

14. Sodium transport out via ABC system, EC 3.6.3.15, 3.6.3.7
   ATP [cytosol] + H2O [cytosol] + Sodium [cytosol] → ADP [cytosol] + H+ [cytosol] + Sodium [extracellular space] + Phosphate [cytosol]
   Genes: k141_753_9 or (k141_488_1 and k141_488_2)

15. Oxaloacetate decarboxylase, EC 1.1.1.38, 1.1.1.40, 4.1.1.3
   H+ + Oxaloacetate → CO2 + Pyruvate  (cytosol)
   Genes: k141_570_6 or k141_692_7

16. Oxaloacetate decarboxylase sodium pump
   H+ [cytosol] + 2 Sodium [cytosol] + Oxaloacetate [cytosol] → CO2 [cytosol] + 2 Sodium [periplasm] + Pyruvate [cytosol]
   Genes: k141_570_6 and k141_687_10

17. Alcohol dehydrogenase  reverse rxn  acetaldehyde   ethanol, EC 1.1.1.1, 1.1.1.71
   Acetaldehyde + H+ + NADH ⇌ Ethanol + NAD+  (cytosol)
   Genes: k141_5_2 or k141_738_2

18. Alcohol dehydrogenase (ethanol), EC 1.1.1.1, 1.1.1.71
   Ethanol + NAD+ ⇌ Acetaldehyde + H+ + NADH  (cytosol)
   Genes: k141_5_2 or k141_738_2

Genes: k141_83_5, k141_738_2, k141_12_5, k141_220_11, k141_179_7, k141_5_2, k141_619_29, k141_721_24, k141_753_9, k141_488_1, k141_488_2, k141_570_6, k141_692_7, k141_687_10, k141_473_7, k141_703_2, k141_473_8, k141_703_3, k141_152_2, k141_179_6, k141_608_10, k141_12_4, k141_711_7, k141_514_16

Subsystem: Pyruvate metabolism